AGORA2 Streptococcus sanguinis SK340: genome-scale metabolic model of Streptococcus sanguinis SK340 (version 2.01)
AGORA2 reconstructs the metabolism of human-associated microbes: drafts from KBase/ModelSEED refined with the DEMETER pipeline (Heinken et al. 2023, PMID 36658342).

The model has 1482 reactions, 1435 metabolites and 1026 genes. Metabolites by compartment: cytosol 1297, extracellular space 138.

Subsystems (reactions, genes):
- Glycerophospholipid metabolism: 197, 50
- Exchange/demand reaction: 150, 123
- Transport, extracellular: 138, 121
- Fatty acid synthesis: 105, 5
- Cell wall biosynthesis: 62, 40
- Nucleotide interconversion: 60, 47
- Glycolysis/gluconeogenesis: 33, 51
- Xenobiotics metabolism: 33, 30
- Vitamin B12 metabolism: 30, 25
- Folate metabolism: 29, 37
- Valine, leucine, and isoleucine metabolism: 26, 20
- Methionine and cysteine metabolism: 26, 35
- Pyrimidine synthesis: 22, 17
- Aminosugar metabolism: 21, 31
- Arginine and proline metabolism: 20, 24
- Pyruvate metabolism: 20, 36
- Peptide metabolism: 19, 4
- Starch and sucrose metabolism: 18, 15
- Histidine metabolism: 17, 24
- Pyrimidine catabolism: 17, 24
- Ubiquinone and other terpenoid-quinone biosynthesis: 16, 2
- Phenylalanine metabolism: 16, 23
- Pentose phosphate pathway: 16, 21
- Flavonoid, isoflavonoid, and polyphenol metabolism: 15, 17
- Purine catabolism: 14, 17
- Tryptophan metabolism: 14, 19
- NAD metabolism: 14, 18
- Galactose metabolism: 13, 21
- Glycine, serine, alanine, and threonine metabolism: 13, 18
- Reactions with no subsystem: 13, 13
- Pentose and glucuronate interconversions: 12, 14
- Fructose and mannose metabolism: 12, 20
- Purine synthesis: 11, 11
- Lysine metabolism: 10, 11
- CoA synthesis: 10, 13
- Vitamin B6 metabolism: 9, 10
- Sphingolipid metabolism: 9, 10
- Alanine and aspartate metabolism: 9, 9
- Propanoate metabolism: 8, 13
- Urea cycle: 8, 9
- Miscellaneous: 8, 13
- Tyrosine metabolism: 7, 20
- Glutamate metabolism: 7, 8
- Heme synthesis: 7, 8
- Inositol phosphate metabolism: 7, 8
- Squalene and cholesterol synthesis: 7, 16
- Beta-alanine metabolism: 6, 11
- Butanoate metabolism: 6, 8
- Sulfur metabolism: 6, 11
- Glutathione metabolism: 6, 6
- Vitamin B2 metabolism: 6, 12
- Thiamine metabolism: 6, 12
- Plant polysaccharide degradation: 5, 6
- Citric acid cycle: 5, 6
- N-glycan degradation: 5, 8
- Cholesterol metabolism: 5, 5
- O-glycan degradation: 5, 4
- Terpenoid backbone biosynthesis: 5, 2
- Nucleotide salvage pathway: 4, 7
- Phenylpropanoid biosynthesis: 4, 2
- Drug metabolism: 4, 2
- Glyoxylate and dicarboxylate metabolism: 4, 6
- Vitamin A metabolism: 4, 8
- Unassigned: 4, 7
- Benzoate degradation: 3, 4
- Zeatin biosynthesis: 3, 3
- Aminobenzoate degradation: 3, 4
- Fatty acid oxidation: 3, 5
- Tetrahydrobiopterin metabolism: 3, 2
- Nucleotide sugar metabolism: 3, 6
- Lipopolysaccharide biosynthesis: 3, 5
- Atrazine degradation: 2, 4
- C5-branched dibasic acid metabolism: 2, 4
- Ascorbate and aldarate metabolism: 2, 3
- Bile acid metabolism: 2, 3
- tRNA Charging: 2, 4
- Geraniol degradation: 2, 4
- Xylene degradation: 2, 1
- Histone phosphorylation: 2, 4
- Limonene and pinene degradation: 2, 2
- ROS detoxification: 2, 5
- Taurine and hypotaurine metabolism: 2, 4
- Others: 2, 8
- Carbon fixation pathways in prokaryotes: 1, 1
- Steroid metabolism: 1, 1
- Biotin metabolism: 1, 4
- Toluene degradation: 1, 1
- Nicotine degradation: 1, 1
- Heparan sulfate degradation: 1, 1
- Glycosphingolipid metabolism: 1, 4
- Arachidonic acid metabolism: 1, 1
- Biosynthesis of siderophore group nonribosomal peptides: 1, 3
- Primary amine metabolism: 1, 3
- Oxalate metabolism: 1, 2
- Cyanoamino acid metabolism: 1, 2
- Oxidative phosphorylation: 1, 2
- Lipoate metabolism: 1, 1
- Isoquinoline alkaloid biosynthesis: 1, 1
- Carbon fixation in photosynthetic organisms: 1, 1
- Selenoamino acid metabolism: 1, 3
- CoA catabolism: 1, 1
- Bile acid synthesis: 1, 5